A KEGG organism pathway
Organism: Commensalibacter melissae AMU001 (Prokaryotes > Bacteria > Alphaproteobacteria > Commensalibacter)
The steps and any description are KEGG's general ones. This genome's genes are matched to them by orthology.

Genes
  mutS (D9V35_05910): DNA mismatch repair protein MutS [K03555]
  mutL (D9V35_06265): DNA mismatch repair endonuclease MutL [K03572]
  D9V35_05065: DNA helicase II [K03657; EC 5.6.2.4]
  D9V35_08395: exodeoxyribonuclease VII large subunit [K03601; EC 3.1.11.6]
  D9V35_06435: exodeoxyribonuclease VII small subunit [K03602; EC 3.1.11.6]
  recJ (D9V35_00910): single-stranded-DNA-specific exonuclease RecJ [K07462; EC 3.1.-.-]
  ssb (D9V35_01560): single-stranded DNA-binding protein [K03111]
  ssb (D9V35_02160): single-stranded DNA-binding protein [K03111]
  ssb (D9V35_03570): single-stranded DNA-binding protein [K03111]
  D9V35_04305: DNA polymerase III subunit alpha [K02337; EC 2.7.7.7]
  D9V35_04555: DNA polymerase III subunit beta [K02338; EC 2.7.7.7]
  D9V35_03015: DNA polymerase III subunit gamma/tau [K02343; EC 2.7.7.7]
  D9V35_01485: DNA polymerase III subunit delta [K02340; EC 2.7.7.7]
  D9V35_04355: DNA polymerase III subunit delta' [K02341; EC 2.7.7.7]
  dnaQ (D9V35_05035): DNA polymerase III subunit epsilon [K02342; EC 2.7.7.7]
  D9V35_06680: DNA polymerase III subunit chi [K02339; EC 2.7.7.7]
  ligA (D9V35_07420): NAD-dependent DNA ligase LigA [K01972; EC 6.5.1.2]
  D9V35_01805: DNA adenine methylase [K06223; EC 2.1.1.72]

Name of this pathway: Mismatch repair - Commensalibacter melissae AMU001
KEGG pathway coq03430
Class: Genetic Information Processing > Replication and repair

DNA mismatch repair (MMR) is a highly conserved biological pathway that plays a key role in maintaining genomic stability. MMR corrects DNA mismatches generated during DNA replication, thereby preventing mutations from becoming permanent in dividing cells. MMR also suppresses homologous recombination and was recently shown to play a role in DNA damage signaling. Defects in MMR are associated with genome-wide instability, predisposition to certain types of cancer including HNPCC, resistance to certain chemotherapeutic agents, and abnormalities in meiosis and sterility in mammalian systems. The Escherichia coli MMR pathway has been extensively studied and is well characterized. In E. coli, the mismatch-activated MutS-MutL-ATP complex licenses MutH to incise the nearest unmethylated GATC sequence. UvrD and an exonuclease generate a gap. This gap is filled by pol III and DNA ligase. The GATC sites are then methylated by Dam. Several human MMR proteins have been identified based on their homology to E. coli MMR proteins. These include human homologs of MutS and MutL. Although E. coli MutS and MutL proteins are homodimers, human MutS and MutL homologs are heterodimers. The role of hemimethylated dGATC sites as a signal for strand discrimination is not conserved from E. coli to human. Human MMR is presumed to be nick-directed in vivo, and is thought to discriminate daughter and template strands using a strand-specific nick.
